Pathway: Terpenoid backbone biosynthesis - Staphylococcus aureus 502A
KEGG pathway saud00900
Organism: Staphylococcus aureus 502A (Prokaryotes > Bacteria > Bacilli > Staphylococcus)
Projected from a reference pathway through KEGG orthologs, so not all of it need apply to this organism.
Class: Metabolism > Metabolism of terpenoids and polyketides

Terpenoids, also known as isoprenoids, are a large class of natural products consisting of isoprene (C5) units. There are two biosynthetic pathways, the mevalonate pathway and the non-mevalonate pathway or the MEP/DOXP pathway, for the terpenoid building blocks: isopentenyl diphosphate (IPP) and dimethylallyl diphosphate (DMAPP). The action of prenyltransferases then generates higher-order building blocks: geranyl diphosphate (GPP), farsenyl diphosphate (FPP), and geranylgeranyl diphosphate (GGPP), which are the precursors of monoterpenoids (C10), sesquiterpenoids (C15), and diterpenoids (C20), respectively. Condensation of these building blocks gives rise to the precursors of sterols (C30) and carotenoids (C40). The MEP/DOXP pathway is absent in higher animals and fungi, but in green plants the MEP/DOXP and mevalonate pathways co-exist in separate cellular compartments. The MEP/DOXP pathway, operating in the plastids, is responsible for the formation of essential oil monoterpenes and linalyl acetate, some sesquiterpenes, diterpenes, and carotenoids and phytol. The mevalonate pathway, operating in the cytosol, gives rise to triterpenes, sterols, and most sesquiterpenes.

C10-C20 isoprenoid biosynthesis, bacteria (module M00364, complete in this genome):
1. Dimethylallyl diphosphate + Isopentenyl diphosphate => Geranyl diphosphate. Dimethylallyl diphosphate + Isopentenyl diphosphate <=> Diphosphate + Geranyl diphosphate (R01658, EC 2.5.1.1). Catalysed by geranylgeranyl diphosphate synthase, type II: CH52_11460.
2. Geranyl diphosphate + Isopentenyl diphosphate => trans,trans-Farnesyl diphosphate. Geranyl diphosphate + Isopentenyl diphosphate <=> Diphosphate + trans,trans-Farnesyl diphosphate (R02003, EC 2.5.1.10). Catalysed by geranylgeranyl diphosphate synthase, type II: CH52_11460.
3. trans,trans-Farnesyl diphosphate + Isopentenyl diphosphate => Geranylgeranyl diphosphate. trans,trans-Farnesyl diphosphate + Isopentenyl diphosphate <=> Diphosphate + Geranylgeranyl diphosphate (R02061, EC 2.5.1.29). Catalysed by geranylgeranyl diphosphate synthase, type II: CH52_11460.

C5 isoprenoid biosynthesis, mevalonate pathway (module M00095, partly present):
1. Acetyl-CoA <=> Acetoacetyl-CoA. 2 Acetyl-CoA <=> CoA + Acetoacetyl-CoA (R00238, EC 2.3.1.9). Catalysed by acetyl-CoA C-acetyltransferase: CH52_02880, CH52_03955.
2. Acetoacetyl-CoA + Acetyl-CoA => (S)-3-Hydroxy-3-methylglutaryl-CoA. (S)-3-Hydroxy-3-methylglutaryl-CoA + CoA <=> Acetyl-CoA + H2O + Acetoacetyl-CoA (R01978, EC 2.3.3.10). Catalysed by hydroxymethylglutaryl-CoA synthase: CH52_06270.
3. (S)-3-Hydroxy-3-methylglutaryl-CoA => (R)-Mevalonate. Reaction R02082. No gene is listed for this step.
4. (R)-Mevalonate => (R)-5-Phosphomevalonate. ATP + (R)-Mevalonate <=> ADP + (R)-5-Phosphomevalonate (R02245, EC 2.7.1.36). Catalysed by mevalonate kinase: CH52_02810.
5. (R)-5-Phosphomevalonate => (R)-5-Diphosphomevalonate. ATP + (R)-5-Phosphomevalonate <=> ADP + (R)-5-Diphosphomevalonate (R03245, EC 2.7.4.2). Catalysed by phosphomevalonate kinase: CH52_02800.
6. (R)-5-Diphosphomevalonate => Isopentenyl diphosphate. ATP + (R)-5-Diphosphomevalonate <=> ADP + Orthophosphate + Isopentenyl diphosphate + CO2 (R01121, EC 4.1.1.33). Catalysed by diphosphomevalonate decarboxylase: CH52_02805.
7. Isopentenyl diphosphate <=> Dimethylallyl diphosphate (R01123, EC 5.3.3.2). Catalysed by isopentenyl-diphosphate Delta-isomerase: CH52_07245.

Further reactions:
  (S)-3-Hydroxy-3-methylglutaryl-CoA <=> (R)-Mevalonate. (R)-Mevalonate + CoA + 2 NAD+ <=> (S)-3-Hydroxy-3-methylglutaryl-CoA + 2 NADH + 2 H+ (R02081, EC 1.1.1.88). Catalysed by hydroxymethylglutaryl-CoA reductase: CH52_06275.
  4-(Cytidine 5'-diphospho)-2-C-methyl-D-erythritol => 2-Phospho-4-(cytidine 5'-diphospho)-2-C-methyl-D-erythritol. 4-(Cytidine 5'-diphospho)-2-C-methyl-D-erythritol + ATP <=> 2-Phospho-4-(cytidine 5'-diphospho)-2-C-methyl-D-erythritol + ADP (R05634, EC 2.7.1.148). Catalysed by 4-diphosphocytidyl-2-C-methyl-D-erythritol kinase: ipk (CH52_03360).
  trans,trans-Farnesyl diphosphate => di-trans,poly-cis-Undecaprenyl diphosphate. trans,trans-Farnesyl diphosphate + 8 Isopentenyl diphosphate <=> di-trans,poly-cis-Undecaprenyl diphosphate + 8 Diphosphate (R06447, EC 2.5.1.31). Catalysed by undecaprenyl diphosphate synthase: CH52_12785.
  trans,trans-Farnesyl diphosphate => all-trans-Heptaprenyl diphosphate. trans,trans-Farnesyl diphosphate + 4 Isopentenyl diphosphate <=> all-trans-Heptaprenyl diphosphate + 4 Diphosphate (R09247, EC 2.5.1.30). Catalysed by heptaprenyl diphosphate synthase component 1: CH52_11715; heptaprenyl diphosphate synthase component 2: CH52_11725.

Modules complete in this genome:
  C10-C20 isoprenoid biosynthesis, bacteria (M00364)
